blankName (SysBioChalmers/Yarrowia_Multifactor): Thiamine metabolism
Organism: Yarrowia lipolytica CLIB122
9 reactions and 4 genes.

reaction | equation | compartment | EC | gene rule | PMID
thiamin phosphatase | H2O [extracellular] + TMP [extracellular] + 1.27921 prot_Q6CCS5 [cytoplasm] => phosphate [extracellular] + thiamine [extracellular] | several | - | YALI0C06930g | -
thiamine diphosphokinase | ATP + thiamine + 60.6614 prot_Q6C536 => H+_p+1 + AMP + TDP | cytoplasm | - | YALI0E21351g | -
thiamine-phosphate diphosphorylase | H+_p+1 + 4-methyl-5-(2-phosphonooxyethyl)thiazole + 4-amino-2-methyl-5-diphosphomethylpyrimidine + 6.48128 prot_Q6CBT9 => diphosphate + TMP | cytoplasm | - | YALI0C15554g | -
thiamin phosphatase | H2O + TMP + 0.826397 prot_standard => phosphate + thiamine | cytoplasm | - | - | -
thiaminase | H2O + thiamine + 0.826397 prot_standard => H+_p+1 + 5-(2-hydroxyethyl)-4-methylthiazole + 4-amino-5-hydroxymethyl-2-methylpyrimidine | cytoplasm | - | - | -
hydroxyethylthiazole kinase | ATP + 5-(2-hydroxyethyl)-4-methylthiazole + 18.3467 prot_Q6CBT9 => H+_p+1 + ADP + 4-methyl-5-(2-phosphonooxyethyl)thiazole | cytoplasm | - | YALI0C15554g | -
hydroxymethylpyrimidine kinase (ATP) | ATP + 4-amino-5-hydroxymethyl-2-methylpyrimidine + 0.289075 prot_Q6C731 => H+_p+1 + ADP + 4-amino-2-methyl-5-phosphomethylpyrimidine | cytoplasm | - | YALI0E04224g | -
phosphomethylpyrimidine kinase | ATP + 4-amino-2-methyl-5-phosphomethylpyrimidine + 1.47865 prot_Q6C731 => ADP + 4-amino-2-methyl-5-diphosphomethylpyrimidine | cytoplasm | - | YALI0E04224g | -
thiamine-diphosphate kinase | ATP + TDP + 113.498 prot_Q6C536 => ADP + TTP | cytoplasm | - | YALI0E21351g | -